Tryptophan metabolism in Streptococcus pneumoniae GA40183
Subsystem of AGORA2 Streptococcus pneumoniae GA40183, a genome-scale metabolic model of Streptococcus pneumoniae GA40183, version 2.01. It holds 8 reactions and 11 genes.

reaction | equation | compartment | EC | gene rule | PMID
ANS: anthranilate synthase | chorismate + L-glutamine => anthranilate + L-glutamate + proton + Pyruvate | cytosol | 4.1.3.27 | 760804.3.1418_2.peg or 760804.3.1419_1.peg | -
ANPRT: anthranilate phosphoribosyltransferase | anthranilate + 5-Phospho-alpha-D-ribose 1-diphosphate => Diphosphate + N-(5-Phospho-D-ribosyl)anthranilate | cytosol | 2.4.2.18 | 760804.3.1417_5.peg | -
PRAI: phosphoribosylanthranilate isomerase | N-(5-Phospho-D-ribosyl)anthranilate <=> 1-(2-Carboxyphenylamino)-1-deoxy-D-ribulose 5-phosphate | cytosol | 5.3.1.24 | 760804.3.1415_6.peg | -
IGPS: indole-3-glycerol-phosphate synthase | 1-(2-Carboxyphenylamino)-1-deoxy-D-ribulose 5-phosphate + proton => C-(3-Indolyl)-glycerol 3-phosphate + Carbon dioxide + Water | cytosol | 4.1.1.48 | 760804.3.1416_9.peg | -
TRPS1: tryptophan synthase (indoleglycerol phosphate) | C-(3-Indolyl)-glycerol 3-phosphate + L-serine => Glyceraldehyde 3-phosphate + Water + L-tryptophan | cytosol | 4.2.1.20 | 760804.3.1413_10.peg or 760804.3.1414_11.peg | -
TRPS3r: (1S,2R)-1-C-(indol-3-yl)glycerol 3-phosphate | C-(3-Indolyl)-glycerol 3-phosphate <=> Glyceraldehyde 3-phosphate + Indole | cytosol | 4.2.1.20 | CN55_RS10105 and CN55_RS10110 | -
TRPS2: tryptophan synthase (indole) | Indole + L-serine => Water + L-tryptophan | cytosol | 4.2.1.122, 4.2.1.20 | CN55_RS10110 and CN55_RS10105 | -
ANS2: anthranilate synthase 2 | chorismate + Ammonium => anthranilate + Water + proton + Pyruvate | cytosol | 4.1.3.27 | CN55_RS10135 and CN55_RS10130 | -